Purine metabolism in Shigella sonnei 53G
Subsystem of Path2Models BMID000000140476, a genome-scale metabolic model of Shigella sonnei 53G. It holds 101 reactions and 82 genes.
The model assigns no subsystems; reactions are grouped by the KEGG pathway of their KEGG reaction, so a group may be only a fragment of its pathway. Arrows are two-way because the pipeline did not curate directions.

reaction | equation | compartment | EC | gene rule | PMID
ATP:pyruvate 2-O-phosphotransferase | pyruvate + ATP ⇌ H(+) + ADP + phosphoenolpyruvate | intracellular | 2.7.1.40 | SSON53_06975 or SSON53_08610 or SSON53_15115 or SSON53_08435 | -
GTP:pyruvate 2-O-phosphotransferase | H(+) + pyruvate + GTP ⇌ H(+) + GDP(2-) + phosphoenolpyruvate | intracellular | 2.7.1.40 | SSON53_06975 or SSON53_08610 or SSON53_15115 | -
2'-Deoxyguanosine 5'-diphosphate:oxidized-thioredoxin 2'-oxidoreductase | thioredoxin + GDP(2-) ⇌ thioredoxin disulfide + H2O + dGDP | intracellular | 1.17.4.1 | SSON53_13420 or SSON53_13425 or SSON53_16590 or SSON53_16595 | -
ATP:dGMP phosphotransferase | dGDP + ADP ⇌ ATP + dGMP(2-) | intracellular | 2.7.4.12, 2.7.4.8 | SSON53_21725 | -
2'-Deoxyguanosine 5'-monophosphate phosphohydrolase | H2O + dGMP(2-) ⇌ 2'-deoxyguanosine + phosphate | intracellular | 3.1.3.2, 3.1.3.31, 3.1.3.5, 3.1.3.6, 3.6.1.11 | SSON53_02510 or SSON53_13725 or SSON53_16975 or SSON53_26155 or SSON53_27363 | -
Deoxyguanosine:orthophosphate ribosyltransferase | guanine + 2-deoxy-alpha-D-ribose 1-phosphate(2-) ⇌ 2'-deoxyguanosine + phosphate | intracellular | 2.4.2.1, 2.4.2.4 | SSON53_26210 | -
dGTP triphosphohydrolase | H2O + dGTP(3-) ⇌ H(+) + triphosphate(4-) + 2'-deoxyguanosine | intracellular | 3.1.5.1 | SSON53_00915 | -
ATP:deoxyguanosine 5'-phosphotransferase | H(+) + dGMP(2-) + ADP ⇌ ATP + 2'-deoxyguanosine | intracellular | 2.7.1.113, 2.7.1.74 | SSON53_02510 or SSON53_13725 or SSON53_16975 or SSON53_26155 or SSON53_27363 | -
2'-Deoxyguanosine 5'-triphosphate diphosphohydrolase | H2O + dGTP(3-) ⇌ H(+) + diphosphate(3-) + dGMP(2-) | intracellular | 3.5.4.25, 3.6.1.-, 3.6.1.19, 3.6.1.23, 3.6.1.55, 3.6.1.56 | SSON53_18085 | -
5-phosphoribosylamine:diphosphate phospho-alpha-D-ribosyltransferase (glutamate-amidating) | H2O + L-glutamine zwitterion + 5-phosphoribosyl diphosphate ⇌ diphosphate(3-) + 5-phosphonato-D-ribosylaminium(1-) + L-glutamate | intracellular | 2.4.2.14 | SSON53_13845 | -
Xanthosine-5'-phosphate:L-glutamine amido-ligase (AMP-forming) | H2O + 5'-xanthylate(2-) + ATP + L-glutamine zwitterion ⇌ 2 H(+) + diphosphate(3-) + GMP(3-) + AMP + L-glutamate | intracellular | 6.3.4.1, 6.3.5.2 | SSON53_15060 | -
5'-Phosphoribosylformylglycinamide:L-glutamine amido-ligase (ADP-forming) | H2O + ATP + L-glutamine zwitterion + N(2)-formyl-N(1)-(5-phospho-D-ribosyl)glycinamide(2-) ⇌ H(+) + 2-(Formamido)-N1-(5-prime-phosphoribosyl)acetamidine + ADP + L-glutamate + phosphate | intracellular | 6.3.5.3 | SSON53_15335 | -
2-(Formamido)-N1-(5-phosphoribosyl)acetamidine cyclo-ligase (ADP-forming) | H(+) + ATP + 2-(Formamido)-N1-(5-prime-phosphoribosyl)acetamidine ⇌ H(+) + 5-amino-1-(5-phosphonato-D-ribosyl)imidazol-3-ium + ADP + phosphate | intracellular | 6.3.3.1 | SSON53_15015 | -
5-amino-1-(5-phospho-D-ribosyl)imidazole:carbon-dioxide ligase (ADP-forming) | 2 H(+) + 5-carboxylatoamino-1-(5-O-phosphonato-D-ribosyl)imidazole(3-) + ADP + phosphate ⇌ ATP + 5-amino-1-(5-phosphonato-D-ribosyl)imidazol-3-ium + bicarbonate | intracellular | 6.3.4.18 | SSON53_02660 | -
inosine-5'-phosphate:NADP+ oxidoreductase (aminating) | 2 H(+) + GMP(3-) + NADPH ⇌ IMP(2-) + NH4(+) + NADP(+) | intracellular | 1.6.6.8, 1.7.1.7 | SSON53_00580 | -
IMP:L-aspartate ligase (GDP-forming) | H(+) + IMP(2-) + L-aspartate(1-) + GTP ⇌ 2 H(+) + GDP(2-) + N(6)-(1,2-dicarboxylatoethyl)-AMP(4-) + phosphate | intracellular | 6.3.4.4 | SSON53_25200 | -
N6-(1,2-dicarboxyethyl)AMP AMP-lyase (fumarate-forming) | AMP + fumarate(2-) ⇌ N(6)-(1,2-dicarboxylatoethyl)-AMP(4-) | intracellular | 4.3.2.2 | SSON53_06155 | -
ATP:GMP phosphotransferase | H(+) + GMP(3-) + ATP ⇌ GDP(2-) + ADP | intracellular | 2.7.4.8 | SSON53_21725 | -
guanosine-3',5'-bis(diphosphate) 3'-diphosphohydrolase | H(+) + guanosine 3',5'-bis(diphosphate) + H2O ⇌ diphosphate(3-) + GDP(2-) | intracellular | 3.1.7.2 | SSON53_21715 | -
polyribonucleotide:phosphate guanylyltransferase | A 3'-phosphopolynucleotide + phosphate ⇌ GDP(2-) + A 3'-phosphopolynucleotide | intracellular | 2.7.7.8 | SSON53_19235 | -
polyribonucleotide:phosphate adenylyltransferase | A 3'-phosphopolynucleotide + phosphate ⇌ A 3'-phosphopolynucleotide + ADP | intracellular | 2.7.7.8 | SSON53_19235 | -
ATP:polynucleotide adenylyltransferase | ATP + A 3'-phosphopolynucleotide ⇌ diphosphate(3-) + A 3'-phosphopolynucleotide | intracellular | 2.7.7.19, 2.7.7.48, 2.7.7.6 | SSON53_19870 or SSON53_21720 or SSON53_24055 or SSON53_24060 | -
GTP:RNA guanylyltransferase (DNA-directed) | A 3'-phosphopolynucleotide + GTP ⇌ diphosphate(3-) + A 3'-phosphopolynucleotide | intracellular | 2.7.7.48, 2.7.7.6 | SSON53_19870 or SSON53_21720 or SSON53_24055 or SSON53_24060 | -
ATP diphosphate-lyase (cyclizing; 3',5'-cyclic-AMP-forming) | ATP ⇌ diphosphate(3-) + 3',5'-cyclic AMP(1-) | intracellular | 4.6.1.1 | SSON53_22840 | -
Deoxyadenosine 5'-triphosphate:DNA deoxynucleotidyltransferase (DNA-directed) | diphosphate(3-) + DNA ⇌ dATP + DNA | intracellular | 2.7.7.7 | SSON53_01045 or SSON53_01180 or SSON53_02450 or SSON53_03210 or SSON53_06005 or SSON53_07040 or SSON53_21220 or SSON53_23185 or SSON53_25650 or SSON53_26145 | -
2'-Deoxyadenosine 5'-triphosphate:oxydized-thioredoxin 2'-oxidoreductase | thioredoxin + ATP ⇌ thioredoxin disulfide + H2O + dATP | intracellular | 1.17.4.2 | SSON53_25505 | -
ATP:dADP phosphotransferase | ATP + dADP ⇌ dATP + ADP | intracellular | 2.7.4.6 | SSON53_15115 or SSON53_06975 or SSON53_08610 | -
dATP:pyruvate 2-O-phosphotransferase | pyruvate + dATP ⇌ H(+) + dADP + phosphoenolpyruvate | intracellular | 2.7.1.40 | SSON53_06975 or SSON53_08610 or SSON53_15115 | -
2'-Deoxyadenosine 5'-diphosphate:oxidized-thioredoxin 2'-oxidoreductase | thioredoxin + ADP ⇌ thioredoxin disulfide + H2O + dADP | intracellular | 1.17.4.1 | SSON53_13420 or SSON53_13425 or SSON53_16590 or SSON53_16595 | -
ATP:dAMP phosphotransferase | dADP + ADP ⇌ ATP + dAMP | intracellular | 2.7.4.11, 2.7.4.3 | SSON53_02470 | -
2'-Deoxyadenosine 5'-monophosphate phosphohydrolase | H2O + dAMP ⇌ 2'-deoxyadenosine + phosphate | intracellular | 3.1.3.5 | SSON53_02510 or SSON53_13725 or SSON53_16975 or SSON53_26155 or SSON53_27363 | -
Deoxyadenosine aminohydrolase | H(+) + H2O + 2'-deoxyadenosine ⇌ NH4(+) + 2'-deoxyinosine | intracellular | 3.5.4.17, 3.5.4.4 | SSON53_08895 | -
Deoxyinosine:orthophosphate ribosyltransferase | hypoxanthine + 2-deoxy-alpha-D-ribose 1-phosphate(2-) ⇌ phosphate + 2'-deoxyinosine | intracellular | 2.4.2.1, 2.4.2.4 | SSON53_26210 | -
Adenosine aminohydrolase | H(+) + H2O + adenosine ⇌ NH4(+) + inosine | intracellular | 3.5.4.4 | SSON53_08895 | -
ATP:inosine 5'-phosphotransferase | H(+) + IMP(2-) + ADP ⇌ ATP + inosine | intracellular | 2.7.1.73 | SSON53_02485 | -
Inosine 5'-monophosphate phosphohydrolase | inosine + phosphate ⇌ IMP(2-) + H2O | intracellular | 3.1.3.1, 3.1.3.31, 3.1.3.5 | SSON53_02510 or SSON53_13725 or SSON53_16975 or SSON53_26155 or SSON53_27363 | -
IMP:NAD+ oxidoreductase | H(+) + NADH(2-) + 5'-xanthylate(2-) ⇌ IMP(2-) + H2O + NAD(+) | intracellular | 1.1.1.205 | SSON53_15065 | -
IMP:diphosphate phospho-D-ribosyltransferase | hypoxanthine + 5-phosphoribosyl diphosphate ⇌ diphosphate(3-) + IMP(2-) | intracellular | 2.4.2.8 | SSON53_00680 | -
Inosine 5'-triphosphate pyrophosphohydrolase | H2O + ITP(3-) ⇌ H(+) + diphosphate(3-) + IMP(2-) | intracellular | 3.6.1.-, 3.6.1.19, 3.6.1.8 | SSON53_17225 or SSON53_18085 | -
IMP 1,2-hydrolase (decyclizing) | IMP(2-) + H2O ⇌ 5-formamido-1-(5-phospho-D-ribosyl)imidazole-4-carboxamide(2-) | intracellular | 2.1.2.3, 3.5.4.10 | SSON53_24150 | -
10-Formyltetrahydrofolate:5'-phosphoribosyl-5-amino-4-imidazolecarboxamide formyltransferase | 10-formyltetrahydrofolate(2-) + 5-amino-1-(5-phospho-D-ribosyl)imidazole-4-carboxamide(2-) ⇌ 5-formamido-1-(5-phospho-D-ribosyl)imidazole-4-carboxamide(2-) + (6S)-5,6,7,8-tetrahydrofolate | intracellular | 2.1.2.3 | SSON53_24150 or SSON53_07005 or SSON53_15020 | -
5-formaminoimidazole-4-carboxamide-1-beta-D-ribofuranosyl 5'-monophosphate synthetase | ATP + 5-amino-1-(5-phospho-D-ribosyl)imidazole-4-carboxamide(2-) + formate ⇌ 5-formamido-1-(5-phospho-D-ribosyl)imidazole-4-carboxamide(2-) + ADP + phosphate | intracellular | 6.3.4.- | SSON53_24150 | -
10-Formyltetrahydrofolate:5'-phosphoribosylglycinamide formyltransferase | H(+) + N(2)-formyl-N(1)-(5-phospho-D-ribosyl)glycinamide(2-) + (6S)-5,6,7,8-tetrahydrofolate ⇌ 10-formyltetrahydrofolate(2-) + N(1)-(5-phospho-D-ribosyl)glycinamide(1-) | intracellular | 2.1.2.2 | SSON53_07005 or SSON53_15020 or SSON53_24150 | -
5-Phospho-D-ribosylamine:glycine ligase (ADP-forming) | H(+) + N(1)-(5-phospho-D-ribosyl)glycinamide(1-) + ADP + phosphate ⇌ glycine + ATP + 5-phosphonato-D-ribosylaminium(1-) | intracellular | 6.3.4.13 | SSON53_24145 | -
5'-Inosinate phosphoribohydrolase | hypoxanthine + D-ribose 5-phosphate ⇌ IMP(2-) + H2O | intracellular | 3.2.2.12 | SSON53_00680 | -
AMP:diphosphate phospho-D-ribosyltransferase | adenine + 5-phosphoribosyl diphosphate ⇌ diphosphate(3-) + AMP | intracellular | 2.4.2.7, 2.4.2.8 | SSON53_02445 | -
Xanthosine-5'-phosphate:ammonia ligase (AMP-forming) | 2 H(+) + diphosphate(3-) + GMP(3-) + AMP ⇌ NH4(+) + 5'-xanthylate(2-) + ATP | intracellular | 6.3.4.1, 6.3.5.2 | SSON53_15060 | -
Adenine aminohydrolase | H(+) + adenine + H2O ⇌ NH4(+) + hypoxanthine | intracellular | 3.5.4.2 | SSON53_21420 | -
inosine:phosphate alpha-D-ribosyltransferase | hypoxanthine + alpha-D-ribose 1-phosphate(2-) ⇌ inosine + phosphate | intracellular | 2.4.2.1, 2.4.2.15, 2.4.2.44 | SSON53_26210 | -
Inosine ribohydrolase | H2O + inosine ⇌ hypoxanthine + beta-D-ribose | intracellular | 3.2.2.1, 3.2.2.2, 3.2.2.8 | SSON53_12985 | -
Guanosine ribohydrolase | H2O + guanosine ⇌ guanine + beta-D-ribose | intracellular | 3.2.2.1, 3.2.2.2, 3.2.2.8 | SSON53_12985 | -
Adenosine ribohydrolase | H2O + adenosine ⇌ adenine + beta-D-ribose | intracellular | 3.2.2.1, 3.2.2.7, 3.2.2.8 | SSON53_12985 or SSON53_26210 | -
AMP phosphoribohydrolase | adenine + D-ribose 5-phosphate ⇌ AMP + H2O | intracellular | 3.2.2.4 | SSON53_12080 | -
Adenosine:phosphate alpha-D-ribosyltransferase | adenosine + phosphate ⇌ adenine + alpha-D-ribose 1-phosphate(2-) | intracellular | 2.4.2.1, 2.4.2.28 | SSON53_26210 or SSON53_12985 | -
Deoxyadenosine:orthophosphate ribosyltransferase | adenine + 2-deoxy-alpha-D-ribose 1-phosphate(2-) ⇌ 2'-deoxyadenosine + phosphate | intracellular | 2.4.2.1, 2.4.2.4 | SSON53_26210 | -
ATP:deoxyadenosine 5'-phosphotransferase | H(+) + dAMP + ADP ⇌ ATP + 2'-deoxyadenosine | intracellular | 2.7.1.74, 2.7.1.76 | SSON53_02510 or SSON53_13725 or SSON53_16975 or SSON53_26155 or SSON53_27363 | -
D-Ribose 1,5-phosphomutase | alpha-D-ribose 1-phosphate(2-) ⇌ D-ribose 5-phosphate | intracellular | 5.4.2.2, 5.4.2.7 | SSON53_26205 or SSON53_03425 | -
ATP:D-ribose-5-phosphate diphosphotransferase | H(+) + AMP + 5-phosphoribosyl diphosphate ⇌ ATP + D-ribose 5-phosphate | intracellular | 2.7.6.1 | SSON53_11680 | -
ADP-ribose ribophosphohydrolase | H2O + ADP-D-ribose ⇌ 2 H(+) + AMP + D-ribose 5-phosphate | intracellular | 3.6.1.-, 3.6.1.13, 3.6.1.21, 3.6.1.53 | SSON53_18560 or SSON53_20335 | -
Xanthosine:orthophosphate ribosyltransferase | 9H-xanthine + alpha-D-ribose 1-phosphate(2-) ⇌ xanthosine + phosphate | intracellular | 2.4.2.-, 2.4.2.1 | SSON53_26210 | -
Xanthosine 5'-phosphate phosphohydrolase | H2O + 5'-xanthylate(2-) ⇌ xanthosine + phosphate | intracellular | 3.1.3.5 | SSON53_02510 or SSON53_13725 or SSON53_16975 or SSON53_26155 or SSON53_27363 | -
guanosine:phosphate alpha-D-ribosyltransferase | guanine + alpha-D-ribose 1-phosphate(2-) ⇌ guanosine + phosphate | intracellular | 2.4.2.1, 2.4.2.15 | SSON53_26210 | -
Guanosine 5'-monophosphate phosphohydrolase | guanosine + phosphate ⇌ GMP(3-) + H2O | intracellular | 3.1.3.1, 3.1.3.2, 3.1.3.25, 3.1.3.31, 3.1.3.5, 3.1.3.6, 3.6.1.11 | SSON53_02510 or SSON53_13725 or SSON53_16975 or SSON53_26155 or SSON53_27363 | -
ATP:guanosine 5'-phosphotransferase | H(+) + GMP(3-) + ADP ⇌ ATP + guanosine | intracellular | 2.7.1.73 | SSON53_02485 | -
GMP:diphosphate 5-phospho-alpha-D-ribosyltransferase | guanine + 5-phosphoribosyl diphosphate ⇌ diphosphate(3-) + GMP(3-) | intracellular | 2.4.2.22, 2.4.2.7, 2.4.2.8 | SSON53_00680 or SSON53_01495 or SSON53_02445 | -
GTP diphosphohydrolase (diphosphate-forming) | H2O + GTP ⇌ H(+) + diphosphate(3-) + GMP(3-) | intracellular | 3.5.4.25, 3.6.1.19, 3.6.1.55, 3.6.1.8, 3.6.1.9 | SSON53_17225 or SSON53_18085 | -
XMP:pyrophosphate phosphoribosyltransferase | 9H-xanthine + 5-phosphoribosyl diphosphate ⇌ diphosphate(3-) + 5'-xanthylate(2-) | intracellular | 2.4.2.22, 2.4.2.8 | SSON53_00680 or SSON53_01495 | -
Deoxyguanosine 5'-triphosphate:DNA deoxynucleotidyltransferase (DNA-directed) | diphosphate(3-) + DNA ⇌ dGTP(3-) + DNA | intracellular | 2.7.7.7 | SSON53_01045 or SSON53_01180 or SSON53_02450 or SSON53_03210 or SSON53_06005 or SSON53_07040 or SSON53_21220 or SSON53_23185 or SSON53_25650 or SSON53_26145 | -
ATP:dGDP phosphotransferase | H(+) + ATP + dGDP ⇌ dGTP(3-) + ADP | intracellular | 2.7.4.6 | SSON53_15115 or SSON53_06975 or SSON53_08610 | -
2'-Deoxyguanosine 5'-triphosphate:oxydized-thioredoxin 2'-oxidoreductase | thioredoxin + GTP ⇌ thioredoxin disulfide + H2O + dGTP(3-) | intracellular | 1.17.4.2 | SSON53_25505 | -
dGTP:pyruvate 2-O-phosphotransferase | pyruvate + dGTP(3-) ⇌ H(+) + dGDP + phosphoenolpyruvate | intracellular | 2.7.1.40 | SSON53_06975 or SSON53_08610 or SSON53_15115 | -
ATP:sulfate adenylyltransferase | H(+) + ATP + sulfate ⇌ diphosphate(3-) + adenosine 5'-phosphosulfate | intracellular | 2.7.7.4 | SSON53_17010 or SSON53_17015 | -
ATP:adenylylsulfate 3'-phosphotransferase | H(+) + 3'-phosphoadenosine-5'-phosphosulfate + ADP ⇌ adenosine 5'-phosphosulfate + ATP | intracellular | 2.7.1.25 | SSON53_17005 or SSON53_25400 | -
XTP pyrophosphohydrolase | H(+) + diphosphate(3-) + 5'-xanthylate(2-) ⇌ XTP(3-) + H2O | intracellular | 3.6.1.-, 3.6.1.19 | SSON53_18085 | -
ATP diphosphohydrolase (diphosphate-forming) | H2O + ATP ⇌ H(+) + diphosphate(3-) + AMP | intracellular | 3.6.1.8, 6.5.1.1, 6.5.1.3 | SSON53_17225 | -
2'-Deoxyinosine-5'-triphosphate pyrophosphohydrolase | dITP + H2O ⇌ H(+) + diphosphate(3-) + dIMP | intracellular | 3.6.1.-, 3.6.1.19 | SSON53_18085 | -
GTP diphosphate-lyase (cyclizing; 3',5'-cyclic-GMP-forming) | diphosphate(3-) + 3',5'-cyclic GMP(1-) ⇌ GTP | intracellular | 4.6.1.1, 4.6.1.2 | SSON53_22840 | -
1-(5'-Phosphoribosyl)-5-amino-4-imidazolecarboxamide:pyrophosphate phosphoribosyltransferase | 5-phosphoribosyl diphosphate + 5-amino-4-imidazolecarboxyamide ⇌ diphosphate(3-) + 5-amino-1-(5-phospho-D-ribosyl)imidazole-4-carboxamide(2-) | intracellular | 2.4.2.7 | SSON53_02445 | -
1-(5'-Phosphoribosyl)-5-amino-4-(N-succinocarboxamide)-imidazole AMP-lyase | (2S)-2-[5-amino-1-(5-O-phosphonato-beta-D-ribosyl)imidazole-4-carboxamido]succinate ⇌ 5-amino-1-(5-phospho-D-ribosyl)imidazole-4-carboxamide(2-) + fumarate(2-) | intracellular | 4.3.2.2 | SSON53_06155 | -
hypoxanthine:NAD+ oxidoreductase | H2O + hypoxanthine + NAD(+) ⇌ H(+) + NADH(2-) + 9H-xanthine | intracellular | 1.1.1.204, 1.17.1.4 | SSON53_17630 or SSON53_17635 or SSON53_17640 | -
xanthine:NAD+ oxidoreductase | H(+) + NADH(2-) + 7,9-dihydro-1H-purine-2,6,8(3H)-trione ⇌ 9H-xanthine + H2O + NAD(+) | intracellular | 1.1.1.204, 1.17.1.4 | SSON53_17630 or SSON53_17635 or SSON53_17640 | -
Hypoxanthine:oxygen oxidoreductase | H2O + hypoxanthine + dioxygen ⇌ 9H-xanthine + hydrogen peroxide | intracellular | 1.17.1.4, 1.17.3.2, 1.2.3.11 | SSON53_17630 or SSON53_17635 or SSON53_17640 | -
Xanthine:oxygen oxidoreductase | hydrogen peroxide + 7,9-dihydro-1H-purine-2,6,8(3H)-trione ⇌ 9H-xanthine + H2O + dioxygen | intracellular | 1.17.3.2 | SSON53_17630 or SSON53_17635 or SSON53_17640 | -
ATP:carbamate phosphotransferase | 2 H(+) + carbamoyl phosphate(2-) + ADP ⇌ CO(2) + NH4(+) + ATP | intracellular | 2.7.2.2 | SSON53_01700 or SSON53_02665 or SSON53_17670 | -
ATP:GDP phosphotransferase | H(+) + GTP + ADP ⇌ ATP + GDP(2-) | intracellular | 2.7.4.6, 2.7.4.8 | SSON53_15115 or SSON53_06975 or SSON53_08610 | -
1-(5-Phosphoribosyl)-5-amino-4-carboxyimidazole:L-aspartate ligase (ADP-forming) | H(+) + (2S)-2-[5-amino-1-(5-O-phosphonato-beta-D-ribosyl)imidazole-4-carboxamido]succinate + ADP + phosphate ⇌ ATP + L-aspartate(1-) + 5-amino-1-(5-phosphonato-D-ribosyl)imidazole-4-carboxylate | intracellular | 6.3.2.6 | SSON53_14875 | -
5-carboxyamino-1-(5-phospho-D-ribosyl)imidazole carboxymutase | 5-amino-1-(5-phosphonato-D-ribosyl)imidazole-4-carboxylate ⇌ 5-carboxylatoamino-1-(5-O-phosphonato-D-ribosyl)imidazole(3-) | intracellular | 5.4.99.18 | SSON53_02655 | -
ATP:ADP phosphatransferase | ATP + ADP ⇌ ATP + ADP | intracellular | 2.4.2.12, 2.7.4.6, 3.6.4.10 | SSON53_15115 or SSON53_06975 or SSON53_08610 | -
ATP:AMP phosphotransferase | AMP + ATP ⇌ 2 ADP | intracellular | 2.7.4.3 | SSON53_02470 | -
ATP:IDP phosphotransferase | H(+) + ATP + IDP ⇌ ITP(3-) + ADP | intracellular | 2.7.4.6 | SSON53_15115 | -
Allantoin amidohydrolase | H2O + Allantoin ⇌ H(+) + allantoate | intracellular | 3.5.2.5 | SSON53_02695 | -
5-hydroxyisourate amidohydrolase | H(+) + 5-hydroxy-2-oxo-4-ureido-2,5-dihydro-1H-imidazole-5-carboxylate ⇌ 5-hydroxyisouric acid + H2O | intracellular | 3.5.2.17 | SSON53_12000 | -
guanosine 3'-diphosphate 5'-triphosphate 5'-phosphohydrolase | 2 H(+) + guanosine 3',5'-bis(diphosphate) + phosphate ⇌ H(+) + guanosine 3'-diphosphate 5'-triphosphate + H2O | intracellular | 3.6.1.11, 3.6.1.40 | SSON53_15030 or SSON53_22715 | -
ATP:GTP 3'-diphosphotransferase | H(+) + AMP + guanosine 3'-diphosphate 5'-triphosphate ⇌ ATP + GTP | intracellular | 2.7.6.5 | SSON53_17240 | -
P1,P4-bis(5'-adenosyl)-tetraphosphate nucleotidebisphosphohydrolase | 2 H(+) + 2 ADP ⇌ P(1),P(4)-bis(5'-adenosyl) tetraphosphate(4-) + H2O | intracellular | 3.6.1.41 | SSON53_00300 | -
2',3'-Cyclic GMP 3'-nucleotidohydrolase | H2O + 2',3'-cyclic GMP ⇌ H(+) + 3'-GMP | intracellular | 3.1.4.16 | SSON53_25395 | -
2',3'-Cyclic AMP 3'-nucleotidohydrolase | H2O + 2',3'-cyclic AMP ⇌ H(+) + 3'-AMP | intracellular | 3.1.4.16 | SSON53_25395 | -
ATP phosphohydrolase | H2O + ATP ⇌ H(+) + ADP + phosphate | intracellular | 3.6.3.6 | SSON53_17225 | -
ATP:dIDP phosphotransferase | dIDP + ATP ⇌ dITP + ADP | intracellular | 2.7.4.6 | SSON53_15115 | -
ATP:adenosine 5'-phosphotransferase | H(+) + AMP + ADP ⇌ adenosine + ATP | intracellular | 2.7.1.20, 2.7.1.74 | SSON53_02510 or SSON53_13725 or SSON53_16975 or SSON53_26155 or SSON53_27363 | -
Adenosine 5'-monophosphate phosphohydrolase | adenosine + phosphate ⇌ AMP + H2O | intracellular | 3.1.3.1, 3.1.3.2, 3.1.3.31, 3.1.3.5, 3.1.3.6, 3.6.1.11, 3.6.1.5, 3.6.1.9 | SSON53_02510 or SSON53_13725 or SSON53_16975 or SSON53_26155 or SSON53_27363 | -

Genes: SSON53_06975, SSON53_08610, SSON53_15115, SSON53_08435, SSON53_11680, SSON53_26205, SSON53_03425, SSON53_13420, SSON53_13425, SSON53_16590, SSON53_16595, SSON53_13845, SSON53_24145, SSON53_07005, SSON53_15020, SSON53_24150, SSON53_15015, SSON53_06155, SSON53_14875, SSON53_19235, SSON53_22840, SSON53_19870, SSON53_21720, SSON53_24055, SSON53_24060, SSON53_25505, SSON53_01045, SSON53_01180, SSON53_02450, SSON53_03210, SSON53_06005, SSON53_07040, SSON53_21220, SSON53_23185, SSON53_25650, SSON53_26145, SSON53_02470, SSON53_25200, SSON53_02510, SSON53_13725, SSON53_16975, SSON53_26155, SSON53_27363, SSON53_02445, SSON53_08895, SSON53_26210, SSON53_12080, SSON53_02485, SSON53_21420, SSON53_00580, SSON53_15065, SSON53_15060, SSON53_00680, SSON53_12985, SSON53_01495, SSON53_21725, SSON53_02695, SSON53_12000, SSON53_21715, SSON53_15030, SSON53_22715, SSON53_17240, SSON53_00300, SSON53_17010, SSON53_17015, SSON53_17005, SSON53_25400, SSON53_17630, SSON53_17635, SSON53_17640, SSON53_15335, SSON53_17225, SSON53_18085, SSON53_25395, SSON53_00915, SSON53_18560, SSON53_20335, SSON53_01700, SSON53_02665, SSON53_17670, SSON53_02660, SSON53_02655